Tyrosine metabolism in Klebsiella pneumoniae VAKPC254
Subsystem of AGORA2 Klebsiella pneumoniae VAKPC254, a genome-scale metabolic model of Klebsiella pneumoniae VAKPC254, version 2.01. It holds 22 reactions and 56 genes.
Reactions are grouped by the subsystem they have in other AGORA2 strains.

- 3,4-Dihydroxymandelaldehyde + proton + Nicotinamide adenine dinucleotide - reduced ⇌ 3,4-Dihydroxyphenylethyleneglycol + Nicotinamide adenine dinucleotide in the cytoplasm. 3, 4-Dihydroxyphenylethyleneglycol:NAD+ Oxidoreductase (EC 1.1.1.1), encoded by WP_004151164.1 or HK37_RS0127215 or HK37_RS03820 or WP_020314595.1 or WP_004151427.1 or HK37_RS22975 or HK37_RS25200 or WP_002904422.1 or WP_004151585.1 or WP_002901714.1 or WP_002886990.1 or HK37_RS10730 or HK37_RS20055 or HK37_RS11285 or WP_002901258.1.
- 3-Hydroxyphenylacetate + proton + Nicotinamide adenine dinucleotide - reduced + O2 → (3,4-dihydroxyphenyl)acetate + Water + Nicotinamide adenine dinucleotide in the cytoplasm. 3-Hydroxyphenylacetate,NADH:oxygen oxidoreductase (3-hydroxylating) (EC 1.14.13.3), encoded by HK37_RS11825 or WP_002887467.1.
- (3,4-dihydroxyphenyl)acetate + O2 → 5-Carboxymethyl-2-hydroxymuconate semialdehyde + proton in the cytoplasm. 3,4-dihydroxyphenylacetate 2,3-dioxygenase (EC 1.13.11.15), encoded by WP_002887492.1 or HK37_RS11855 or HK37_RS11855 or WP_002887492.1.
- 5-Carboxymethyl-2-hydroxymuconate semialdehyde + Water + Nicotinamide adenine dinucleotide → 5-Carboxymethyl-2-hydroxymuconate + 2 proton + Nicotinamide adenine dinucleotide - reduced in the cytoplasm. 4 carboxy 2 hydroxymuconate 6 semialdehyde dehydrogenase (EC 1.1.1.312), encoded by WP_002887494.1 or HK37_RS11860.
- 5-Carboxymethyl-2-hydroxymuconate ⇌ 5-Carboxy-2-oxohept-3-enedioate in the cytoplasm. 5 carboxymethyl 2 hydroxymuconate delta isomerase (EC 5.3.3.10), encoded by HK37_RS11850.
- 5-Carboxy-2-oxohept-3-enedioate + proton → 2-Hydroxyhepta-2-4-dienedioate + Carbon dioxide in the cytoplasm. 5 carboxy 2 oxohept 3 enedioate decarboxylation (EC 4.1.1.68), encoded by HK37_RS11865 or HK37_RS11870.
- 2-Hydroxyhepta-2-4-dienedioate ⇌ 2-Oxohept-3-ene-1,7-dioate in the cytoplasm. 2-hydroxyhepta-2,4-diene-1,7-dioate isomerase (EC 4.1.1.68), encoded by HK37_RS11865 or WP_002887500.1 or HK37_RS11870 or WP_002887498.1.
- 2-Oxohept-3-ene-1,7-dioate + Water → 2,4-Dihydroxyhept-2-enedioate in the cytoplasm. 2-oxo-hept-3-ene-1,7-dioate hydratase (EC 4.2.1.-), encoded by WP_002887487.1 or HK37_RS11845.
- 2,4-Dihydroxyhept-2-enedioate → Pyruvate + Succinic semialdehyde in the cytoplasm. 2,4-dihydroxyhept-2-ene-1,7-dioic acid aldolase (EC 4.1.2.52), encoded by HK37_RS11840.
- L-dopachromate ⇌ 5,6-dihydroxyindole-2-carboxylate in the cytoplasm. Dopachrome Tautomerase (EC 5.3.3.12), encoded by HK37_RS13235.
- L-Arogenate + Nicotinamide adenine dinucleotide ⇌ Carbon dioxide + Nicotinamide adenine dinucleotide - reduced + L-tyrosine in the cytoplasm. Arogenate dehydrogenase (NAD+) (EC 1.3.1.43), encoded by 1284825.3.4591_10_23.peg.
- S-Adenosyl-L-methionine + Nicotinamide adenine dinucleotide phosphate - reduced + L-tyrosine ⇌ 5-Deoxyadenosine + proton + Iminoglycine + L-methionine + Nicotinamide adenine dinucleotide phosphate + p-Cresol in the cytoplasm. 2-iminoacetate synthase, encoded by 1284825.3.4156.peg.
- 2-Oxoglutarate + L-tyrosine ⇌ 3-(4-hydroxyphenyl)pyruvate + L-glutamate in the cytoplasm. Tyrosine Transaminase (EC 2.6.1.1, 2.6.1.5, 2.6.1.57, 2.6.1.9), encoded by 1284825.3.1810_21.peg or 1284825.3.2877_20.peg or 1284825.3.3088_21.peg or 1284825.3.3089_21.peg or 1284825.3.3159_21.peg or 1284825.3.4303_21.peg or 1284825.3.4307_16.peg or 1284825.3.4753_21.peg or 1284825.3.4770_21.peg or 1284825.3.5302_16.peg or 1284825.3.648_21.peg.
- 3-(4-hydroxyphenyl)pyruvate + O2 → Carbon dioxide + homogentisate in the cytoplasm. 4-Hydroxyphenylpyruvate:Oxygen Oxidoreductase (EC 1.13.11.27), encoded by HK37_RS01620 or WP_004151843.1 or HK37_RS01620 or WP_004151843.1.
- 2 3-(4-hydroxyphenyl)pyruvate + O2 → 2 4-hydroxyphenylacetate + 2 Carbon dioxide in the cytoplasm. 4-Hydroxyphenylpyruvate:oxygen oxidoreductase (decarboxylating), encoded by WP_002896406.1.
- 4-hydroxyphenylacetate + proton + Nicotinamide adenine dinucleotide - reduced + O2 → (3,4-dihydroxyphenyl)acetate + Water + Nicotinamide adenine dinucleotide in the cytoplasm. 4-hydroxyphenylacetate,nadh[c]:oxygen oxidoreductase (3-hydroxylating) (EC 1.14.13.3), encoded by WP_002887467.1 or HK37_RS11825.
- Maleylpyruvate ⇌ 3-Fumarylpyruvate in the cytoplasm. 3-Maleylpyruvate cis-trans-isomerase, encoded by WP_002920140.1 or WP_002891856.1.
- Nicotinamide adenine dinucleotide + Prephenate → 3-(4-hydroxyphenyl)pyruvate + Carbon dioxide + Nicotinamide adenine dinucleotide - reduced in the cytoplasm. prephenate dehydrogenase (EC 1.3.1.12), encoded by 1284825.3.4591_10_23.peg.
- Nicotinamide adenine dinucleotide phosphate + Prephenate → 3-(4-hydroxyphenyl)pyruvate + Carbon dioxide + Nicotinamide adenine dinucleotide phosphate - reduced in the cytoplasm. PrephenateNADP+ oxidoreductase(decarboxylating) (EC 1.3.1.13), encoded by HK37_RS03935.
- ATP + proton + Protein tyrosine ⇌ Protein Tyrosine Phosphate + ADP in the cytoplasm. ATP:[protein]-L-tyrosine O-phosphotransferase (receptor-type), encoded by WP_002917727.1 or WP_004152838.1 or WP_002906026.1 or WP_004141189.1 or WP_002888340.1.
- S-Adenosyl-L-methionine + Tyramine → N-methyltyraminium + S-Adenosyl-L-homocysteine + proton in the cytoplasm. Catechol O-Methyltransferase (EC 2.1.1.6), encoded by HK37_RS07835.
- Water + O2 + Tyramine → (4-hydroxyphenyl)acetaldehyde + Hydrogen peroxide + Ammonium in the cytoplasm. Tyramine:Oxygen Oxidoreductase (Deaminating) (Flavin-Containing) (Cytosol) (EC 1.4.3.21, 1.4.3.4, 1.4.9.2, 1.4.99.4), encoded by HK37_RS05165.